One subsystem of output_orthofinder_from_UTI89 (PaulineGHG/aucomana), a genome-scale metabolic model of an organism or community that the file does not name: 4 reactions and 7 genes.

1. putative D-galactarate dehydratase
   galactarate => 5-dehydro-4-deoxy-D-glucarate + H2O  (cytosol)
   Genes: LF82_0803

2. hypothetical protein
   5-dehydro-4-deoxy-D-glucarate <=> pyruvate + tartronate semialdehyde  (cytosol)
   Genes: LF82_0805

3. 2-hydroxy-3-oxopropionate reductase
   tartronate semialdehyde + NAD(P)H + H+ => D-glycerate + NAD(P)+  (cytosol)
   Genes: (LF82_0807) or (LF82_0890)

4. glycerate kinase 2
   D-glycerate + ATP => H+ + 2-phospho-D-glycerate + ADP  (cytosol)
   Genes: (LF82_0804) or (LF82_0889) or (LF82_729)

Genes: LF82_0803, LF82_0804, LF82_0889, LF82_729, LF82_0805, LF82_0807, LF82_0890

Subsystem: D-galactarate degradation I